One subsystem of EMBL GEMs Rahnella aquatilis HX2, a genome-scale metabolic model of Rahnella aquatilis HX2: 5 reactions and 4 genes.
The model file names no subsystems; reactions are grouped by the subsystem or pathway that their identifiers have in BiGG, VMH, KEGG or MetaCyc, so a group may be only a fragment of its pathway.

1. D-galactarte transport via proton symport, reversible
   D-Galactarate [extracellular space] + H+ [extracellular space] ⇌ D-Galactarate [cytosol] + H+ [cytosol]
   Genes: WP_015689387.1

2. D-glucarate transport via proton symport, reversible
   D-Glucarate [extracellular space] + H+ [extracellular space] ⇌ D-Glucarate [cytosol] + H+ [cytosol]
   Genes: WP_013576925.1 or WP_015689387.1

3. 3-hydroxycinnamic acid transport via proton symport, reversible
   3-hydroxycinnamic acid [extracellular space] + H+ [extracellular space] ⇌ 3-hydroxycinnamic acid [cytosol] + H+ [cytosol]
   Genes: WP_015690393.1

4. 3-(3-hydroxyphenyl)propionate transport via proton symport, reversible
   3-(3-hydroxy-phenyl)propionate [extracellular space] + H+ [extracellular space] ⇌ 3-(3-hydroxy-phenyl)propionate [cytosol] + H+ [cytosol]
   Genes: WP_015690393.1

5. 3-phenylpropionate transport via proton symport, reversible
   H+ [extracellular space] + Phenylpropanoate [extracellular space] ⇌ H+ [cytosol] + Phenylpropanoate [cytosol]
   Genes: WP_013574357.1

Subsystem: Putative Transporters